Pyruvate metabolism in an organism or community that the file does not name
Subsystem of SRR9219885.asm1 (Gibbons-Lab/2021_microbiome_course_data), a genome-scale metabolic model of an organism or community that the file does not name. It holds 20 reactions and 46 genes.
The model file names no subsystems; reactions are grouped by the subsystem or pathway that their identifiers have in BiGG, VMH, KEGG or MetaCyc, so a group may be only a fragment of its pathway.

reaction | equation | compartment | EC | gene rule | PMID
AADb | Acetate + ATP <=> Acetyl-adenylate + Diphosphate | cytosol | - | k141_43_135 | -
AADa | Acetyl-adenylate + CoA <=> Acetyl-CoA + AMP | cytosol | - | k141_43_135 | -
Acetaldehyde dehydrogenase (acetylating) | Acetaldehyde + CoA + NAD+ <=> Acetyl-CoA + H+ + NADH | cytosol | 1.2.1.10 | k141_117_23 or k141_129_2 or k141_239_10 or k141_256_43 | -
Phosphotransacetylase | Acetyl-CoA + Phosphate <=> Acetyl phosphate + CoA | cytosol | 2.3.1.8 | k141_118_110 or k141_128_4 or k141_256_46 | -
Acetate kinase | Acetate + ATP <=> Acetyl phosphate + ADP | cytosol | 2.7.2.1, 2.7.2.15 | k141_118_109 or k141_120_9 or k141_139_157 or k141_70_20 | -
Succinyl-CoA:acetate CoA transferase | Acetate + Succinyl-CoA <=> Acetyl-CoA + Succinate | cytosol | 2.8.3.18 | k141_144_4 | -
2-alpha-Hydroxyethylthiamine diphosphate lipoamide | Hydroxy ethyl Thiamin diphosphate + Lipoamide <=> S-Acetyldihydrolipoamide + Thiamine diphosphate | cytosol | - | k141_244_23 | -
Acetyl-CoA synthetase | Acetate + ATP + CoA => Acetyl-CoA + AMP + Diphosphate | cytosol | 6.2.1.1 | k141_43_135 | -
Alcohol dehydrogenase (L-lactaldehyde) | L-Lactaldehyde + NAD+ <=> H+ + Methylglyoxal + NADH | cytosol | 1.1.1.21, 1.1.1.6, 1.1.1.78 | k141_239_15 or k141_251_28 | -
Aldose reductase (acetol) | Acetol cytosol + H+ + NADPH => (S)-Propane-1,2-diol + NADP+ | cytosol | - | k141_117_24 or k141_120_3 | -
(S)-Malate:(acceptor) oxidoreductase | FAD + L-Malate => FADH2 + Oxaloacetate | cytosol | 1.1.5.4 | k141_118_20 | -
Oxaloacetate decarboxylase | H+ + Oxaloacetate => CO2 + Pyruvate | cytosol | 1.1.1.38, 1.1.1.40, 4.1.1.3 | k141_128_4 or k141_139_158 | -
D-lactate dehydrogenase | D-Lactate + NAD+ <=> H+ + NADH + Pyruvate | cytosol | 1.1.1.28 | k141_139_10 or k141_222_4 or k141_57_18 or k141_58_46 | -
Pyruvate formate lyase | CoA + Pyruvate => Acetyl-CoA + Formate | cytosol | 2.3.1.54 | k141_120_15 or k141_272_60 or k141_44_6 or (k141_120_15 and k141_120_16) or (k141_120_16 and k141_2_56) or (k141_201_55 and k141_201_56) or (k141_272_60 and k141_44_7) or (k141_2_56 and k141_2_57) or (k141_44_6 and k141_44_7) or (k141_44_7 and k141_70_19) or (k141_272_60 and k141_44_6 and k141_44_7) | -
Pyruvate flavodoxin oxidoreductase | CoA + Flavodoxin (oxidized) - obsolete + H+ + Pyruvate => Acetyl-CoA + CO2 + Flavodoxin (reduced) - obsolete | cytosol | 1.2.7.-, 1.2.7.1 | (k141_144_30 and k141_222_7) or (k141_222_7 and k141_277_38) | -
D-Lactaldehyde NAD+ oxidoreductase (glutathione-formylating) | Reduced glutathione + D-Lactaldehyde + NAD+ <=> H+ + (R)-S-Lactoylglutathione + NADH | cytosol | - | k141_239_15 | -
L LACD | 2 Ferricytochrome c C42H52FeN8O6S2 + L-Lactate => 2 Ferrocytochrome c C42H53FeN8O6S2 + Pyruvate | cytosol | - | k141_287_58 | -
Sodium transport out via ABC system | ATP [cytosol] + H2O [cytosol] + Sodium [cytosol] => ADP [cytosol] + H+ [cytosol] + Sodium [extracellular space] + Phosphate [cytosol] | several | 3.6.3.15, 3.6.3.7 | k141_170_152 | -
Alcohol dehydrogenase  reverse rxn  acetaldehyde   ethanol | Acetaldehyde + H+ + NADH <=> Ethanol + NAD+ | cytosol | 1.1.1.1, 1.1.1.71 | k141_134_22 or k141_136_10 or k141_234_11 or k141_239_15 or k141_272_24 or k141_63_5 or k141_78_22 | -
Alcohol dehydrogenase (ethanol) | Ethanol + NAD+ <=> Acetaldehyde + H+ + NADH | cytosol | 1.1.1.1, 1.1.1.71 | k141_120_3 or k141_129_2 or k141_136_10 or k141_234_11 or k141_239_15 or k141_256_41 | -